Path2Models BMID000000142758: Biosynthesis of ansamycins
Organism: Streptococcus salivarius (strain 57.I)
1 reaction and 2 genes.
The model assigns no subsystems; reactions are grouped by the KEGG pathway of their KEGG reaction, so a group may be only a fragment of its pathway. Arrows are two-way because the pipeline did not curate directions.

1. sedoheptulose-7-phosphate:D-glyceraldehyde-3-phosphate glycolaldehydetransferase, EC 2.2.1.-, 2.2.1.1
   sedoheptulose 7-phosphate(2-) + 1-deoxy-1-imino-D-erythrose 4-phosphate <-> 3-amino-3-deoxy-D-fructose 6-phosphate + D-ribose 5-phosphate  (intracellular)
   Genes: Ssal_01499 or Ssal_01674
   KEGG R06590

Genes: Ssal_01499, Ssal_01674